m9-EX_glc__D_e:10.0-EX_ade_e:8.33Context_Model (extrevaro/e-merlin): Valine, leucine, and isoleucine metabolism
Organism: Escherichia coli str. K-12 substr. MG1655
16 reactions and 15 genes.
The model file names no subsystems; reactions are grouped by the subsystem or pathway that their identifiers have in BiGG, VMH, KEGG or MetaCyc, so a group may be only a fragment of its pathway.

1. Dihydroxy-acid dehydratase (2,3-dihydroxy-3-methylbutanoate) (DHAD1), EC 4.2.1.9
   (R)-2,3-Dihydroxy-3-methylbutanoate → 3-Methyl-2-oxobutanoate + H2O  (cytosol)
   Genes: ilvD

2. 2-isopropylmalate synthase (IPPS), EC 2.3.3.13
   Acetyl-CoA + 3-Methyl-2-oxobutanoate + H2O → 3-Carboxy-3-hydroxy-4-methylpentanoate + CoA + H+  (cytosol)
   Genes: leuA

3. 2-isopropylmalate hydratase (IPPMIb), EC 4.2.1.33
   2-Isopropylmaleate + H2O ⇌ 3-Carboxy-3-hydroxy-4-methylpentanoate  (cytosol)
   Genes: leuD and leuC

4. Valine transaminase (VALTA), EC 2.6.1.42, 2.6.1.6
   2-Oxoglutarate + L-Valine ⇌ 3-Methyl-2-oxobutanoate + L-Glutamate  (cytosol)
   Genes: ilvE

5. Valine-pyruvate aminotransferase (VPAMTr), EC 2.6.1.66
   3-Methyl-2-oxobutanoate + L-Alanine ⇌ Pyruvate + L-Valine  (cytosol)
   Genes: avtA

6. 2-aceto-2-hydroxybutanoate synthase (ACHBS), EC 2.2.1.6
   2-Oxobutanoate + H+ + Pyruvate → (S)-2-Aceto-2-hydroxybutanoate + CO2  (cytosol)
   Genes: (ilvI and ilvH) or (ilvN and ilvB)

7. Ketol-acid reductoisomerase (2-Acetolactate) (KARA2), EC 1.1.1.86
   (S)-2-Aceto-2-hydroxybutanoate + H+ + NADPH ⇌ (R)-2,3-Dihydroxy-3-methylpentanoate + NADP+  (cytosol)
   Genes: ilvC

8. Dihydroxy-acid dehydratase (2,3-dihydroxy-3-methylpentanoate) (DHAD2), EC 4.2.1.9
   (R)-2,3-Dihydroxy-3-methylpentanoate → (S)-3-Methyl-2-oxopentanoate + H2O  (cytosol)
   Genes: ilvD

9. Isoleucine transaminase (ILETA), EC 2.6.1.42
   2-Oxoglutarate + L-Isoleucine ⇌ (S)-3-Methyl-2-oxopentanoate + L-Glutamate  (cytosol)
   Genes: ilvE

10. Leucine transaminase (irreversible) (LEUTAi), EC 2.6.1.42, 2.6.1.6, 2.6.1.67
   4-Methyl-2-oxopentanoate + L-Glutamate → 2-Oxoglutarate + L-Leucine  (cytosol)
   Genes: ilvE or tyrB

11. Acetolactate synthase (ACLS), EC 2.2.1.6
   H+ + 2 Pyruvate → (S)-2-Acetolactate + CO2  (cytosol)
   Genes: (ilvI and ilvH) or (ilvN and ilvB)

12. Ketol-acid reductoisomerase (2,3-dihydroxy-3-methylbutanoate) (KARA1), EC 1.1.1.383, 1.1.1.86
   (R)-2,3-Dihydroxy-3-methylbutanoate + NADP+ ⇌ (S)-2-Acetolactate + H+ + NADPH  (cytosol)
   Genes: ilvC

13. 3-isopropylmalate dehydrogenase (IPMD), EC 1.1.1.85
   3-Carboxy-2-hydroxy-4-methylpentanoate + NAD+ → 3-Carboxy-4-methyl-2-oxopentanoate + H+ + NADH  (cytosol)
   Genes: leuB

14. 2-Oxo-4-methyl-3-carboxypentanoate decarboxylation (OMCDC), EC 1.1.1.85
   3-Carboxy-4-methyl-2-oxopentanoate + H+ → 4-Methyl-2-oxopentanoate + CO2  (cytosol)
   Genes: none (spontaneous)

15. 3-isopropylmalate dehydratase (IPPMIa), EC 4.2.1.33
   3-Carboxy-2-hydroxy-4-methylpentanoate ⇌ 2-Isopropylmaleate + H2O  (cytosol)
   Genes: leuD and leuC

16. L-threonine deaminase (THRD_L), EC 4.3.1.19
   L-Threonine → 2-Oxobutanoate + Ammonium  (cytosol)
   Genes: tdcB or ilvA

Genes: ilvI, ilvH, ilvN, ilvB, ilvD, leuB, leuD, leuC, leuA, ilvC, ilvE, tyrB, tdcB, ilvA, avtA